4-nitrotoluene degradation I in an organism or community that the file does not name
Subsystem of filtered-Reactions.tbl (DriesClose/Validation-PaRMMoSaHN), a genome-scale metabolic model of an organism or community that the file does not name. It holds 5 reactions and 3 genes.

1. Benzaldehyde:NAD+ oxidoreductase (rxn01032_c0), EC 1.2.1.29
   H2O + NAD + Benzaldehyde <-> 2 H+ + NADH + Benzoate  (cytosol)
   Genes: EGBHEG_04120 or EGBHEG_26430 or EGBHEG_26450

2. Gentisate aldehyde:NAD+ oxidoreductase (rxn01918_c0), EC 1.2.1.29
   H2O + NAD + Gentisate aldehyde <-> 2 H+ + NADH + Gentisate  (cytosol)
   Genes: EGBHEG_04120 or EGBHEG_26430 or EGBHEG_26450

3. 4-Hydroxyphenylacetaldehyde:NAD+ oxidoreductase (rxn01943_c0), EC 1.2.1.29
   H2O + NAD + 4-Hydroxyphenylacetaldehyde <-> 2 H+ + NADH + 4-Hydroxyphenylacetate  (cytosol)
   Genes: EGBHEG_04120 or EGBHEG_26430 or EGBHEG_26450

4. 3,4-Dihydroxyphenylacetaldehyde:NAD+ oxidoreductase (rxn02364_c0), EC 1.2.1.29
   H2O + NAD + Protocatechuatealdehyde <-> 2 H+ + NADH + Homoprotocatechuate  (cytosol)
   Genes: EGBHEG_04120 or EGBHEG_26430 or EGBHEG_26450

5. p-cumic aldehyde:NAD+ oxidoreductase (rxn03550_c0), EC 1.2.1.29
   H2O + NAD + Cuminaldehyde <-> 2 H+ + NADH + p-Cumate  (cytosol)
   Genes: EGBHEG_04120 or EGBHEG_26430 or EGBHEG_26450

Genes: EGBHEG_04120, EGBHEG_26430, EGBHEG_26450